One subsystem of EMBL GEMs Microbacterium humi DSM 21799, a genome-scale metabolic model of Microbacterium humi DSM 21799: 13 reactions and 14 genes.
The model file names no subsystems; reactions are grouped by the subsystem or pathway that their identifiers have in BiGG, VMH, KEGG or MetaCyc, so a group may be only a fragment of its pathway.

- Sedoheptulose 1,7-bisphosphate <=> Dihydroxyacetone phosphate + D-Erythrose 4-phosphate in the cytosol. Sedoheptulose 1,7-bisphosphate D-glyceraldehyde-3-phosphate-lyase (EC 4.1.2.13), encoded by WP_091179156.1.
- Glyceraldehyde 3-phosphate + Sedoheptulose 7-phosphate <=> D-Erythrose 4-phosphate + D-Fructose 6-phosphate in the cytosol. Transaldolase (EC 2.2.1.2), encoded by WP_091186238.1.
- D-Erythrose 4-phosphate + D-Xylulose 5-phosphate <=> D-Fructose 6-phosphate + Glyceraldehyde 3-phosphate in the cytosol. Transketolase (EC 2.2.1.1), encoded by WP_091186240.1.
- Alpha-D-Ribose 5-phosphate + D-Xylulose 5-phosphate <=> Glyceraldehyde 3-phosphate + Sedoheptulose 7-phosphate in the cytosol. Transketolase (EC 2.2.1.1), encoded by WP_091186240.1.
- D-Glucose 6-phosphate + NADP+ <=> 6-phospho-D-glucono-1,5-lactone + H+ + NADPH in the cytosol. Glucose 6-phosphate dehydrogenase (EC 1.1.1.49), encoded by WP_091187698.1.
- 6-phospho-D-glucono-1,5-lactone + H2O => 6-Phospho-D-gluconate + H+ in the cytosol. 6-phosphogluconolactonase (EC 3.1.1.31), encoded by WP_091186230.1.
- 6-Phospho-D-gluconate => 2-Dehydro-3-deoxy-D-gluconate 6-phosphate + H2O in the cytosol. 6-phosphogluconate dehydratase (EC 4.2.1.12), encoded by WP_091184569.1.
- 2-Dehydro-3-deoxy-D-gluconate 6-phosphate => Glyceraldehyde 3-phosphate + Pyruvate in the cytosol. 2-dehydro-3-deoxy-phosphogluconate aldolase (EC 4.1.2.55), encoded by WP_091182581.1.
- 6-Phospho-D-gluconate + NADP+ => CO2 + NADPH + D-Ribulose 5-phosphate in the cytosol. Phosphogluconate dehydrogenase (EC 1.1.1.44), encoded by WP_091178803.1 or WP_091181120.1.
- D-Ribulose 5-phosphate <=> D-Xylulose 5-phosphate in the cytosol. Ribulose 5-phosphate 3-epimerase (EC 5.1.3.1), encoded by WP_091181616.1 or WP_091186083.1.
- Alpha-D-Ribose 5-phosphate <=> D-Ribulose 5-phosphate in the cytosol. Ribose-5-phosphate isomerase (EC 5.3.1.6), encoded by WP_091182290.1 or WP_091185456.1.
- D-Glucose 6-phosphate <=> Beta D glucose 6 phosphate in the cytosol. Glucose 6 phosphate isomerase (EC 5.3.1.9), encoded by WP_091186237.1.
- NADP+ + Beta D glucose 6 phosphate => 6-phospho-D-glucono-1,5-lactone + H+ + NADPH in the cytosol. Beta-D-Glucose-6-phosphate NADP+ 1-oxoreductase (EC 1.1.1.49), encoded by WP_091187698.1.

Subsystem: Pentose phosphate pathway